One subsystem of AGORA2 Staphylococcus aureus M1367, a genome-scale metabolic model of Staphylococcus aureus M1367, version 2.01: 9 reactions and 6 genes.

1. 6-phospho-beta-galactosidase, EC 3.2.1.85
   H2O + Lactose 6-phosphate <-> 6-Phospho-D-galactose + D-glucose  (cytosol)

2. 6-phospho-beta-galactosidase, EC 3.2.1.85
   H2O + Lactose 6-phosphate <-> 6-Phospho-D-galactose + beta D-glucose  (cytosol)
   Genes: U7Y_RS12695

3. galactose-6-phosphate isomerase, EC 5.3.1.26
   6-Phospho-D-galactose <-> D-Tagatose 6-phosphate  (cytosol)

4. Galactitol-1-phosphate dehydrogenase, EC 1.1.1.251
   Galactitol 1-phosphate + NAD+ <-> H+ + NADH + D-Tagatose 6-phosphate  (cytosol)
   Genes: U7Y_RS16385

5. Galactokinase, EC 2.7.1.6
   ATP + D-Galactose -> ADP + D-galactopyranose 1-phosphate + H+  (cytosol)

6. UDPglucose-Hexose-1-Phosphate Uridylyltransferase, EC 2.7.7.12
   D-galactopyranose 1-phosphate + UDPglucose <-> D-Glucose 1-phosphate + UDP-D-galactose(2-)  (cytosol)

7. UTP-Glucose-1-Phosphate Uridylyltransferase, EC 2.7.7.9
   D-Glucose 1-phosphate + H+ + UTP <-> Diphosphate + UDPglucose  (cytosol)
   Genes: U7Y_RS14185

8. UDPglucose 4-Epimerase, EC 5.1.3.2
   UDPglucose <-> UDP-D-galactose(2-)  (cytosol)
   Genes: U7Y_RS15965 or U7Y_RS15790

9. Tagatose-bisphosphate aldolase, EC 4.1.2.40
   D-Tagatose 1,6-biphosphate <-> Dihydroxyacetone phosphate + Glyceraldehyde 3-phosphate  (cytosol)
   Genes: U7Y_RS12710

Subsystem: Galactose metabolism